GCA_000828055.2 (dienerlab/2026_strain_course): Entner-Doudoroff pathway III (semi-phosphorylative)
Organism: an organism or community that the file does not name
23 reactions and 24 genes.

1. 2-phospho-D-glycerate hydro-lyase (phosphoenolpyruvate-forming) (rxn00459_c0), EC 4.2.1.11
   2-Phospho-D-glycerate <=> H2O + Phosphoenolpyruvate  (cytosol)
   Genes: CP010523_2_973

2. ATP:pyruvate 2-O-phosphotransferase (rxn00148_c0), EC 2.7.1.40
   H+ + ADP + Phosphoenolpyruvate => Pyruvate + ATP  (cytosol)
   Genes: CP010523_2_1814 or CP010523_2_2064

3. 2-dehydro-3-deoxy-D-galactonate-6-phosphate D-glyceraldehyde-3-phosphate-lyase (pyruvate-forming) (rxn00783_c0), EC 4.1.2.55, 4.1.2.14
   2-Dehydro-3-deoxy-D-galactonate 6-phosphate <=> Pyruvate + Glyceraldehyde3-phosphate  (cytosol)
   Genes: CP010523_2_1819 or CP010523_2_4599

4. 2-dehydro-3-deoxy-D-gluconate-6-phosphate D-glyceraldehyde-3-phosphate-lyase (rxn03884_c0), EC 4.1.2.55, 4.1.2.14
   2-Keto-3-deoxy-6-phosphogluconate <=> Pyruvate + Glyceraldehyde3-phosphate  (cytosol)
   Genes: CP010523_2_1819 or CP010523_2_4599

5. D-4-Hydroxy-2-oxoglutarate glyoxylate-lyase (rxn15044_c0), EC 4.1.1.112
   (2R)-2-hydroxy-4-oxopentanedioate <=> Pyruvate + Glyoxalate  (cytosol)
   Genes: CP010523_2_1819 or CP010523_2_4349 or CP010523_2_4350 or CP010523_2_4599 or CP010523_2_468 or CP010523_2_469 or CP010523_2_49

6. D-glyceraldehyde 3-phosphate:NADP+ oxidoreductase (rxn00779_c0), EC 1.2.1.9
   H2O + NADP + Glyceraldehyde3-phosphate => 2 H+ + NADPH + 3-Phosphoglycerate  (cytosol)
   Genes: CP010523_2_1277 or CP010523_2_2298 or CP010523_2_2304 or CP010523_2_2751 or CP010523_2_2806 or CP010523_2_3358 or CP010523_2_3364 or CP010523_2_3783 or CP010523_2_4123 or CP010523_2_4450

7. 2-Phospho-D-glycerate 2,3-phosphomutase (rxn01106_c0), EC 5.4.2.12
   2-Phospho-D-glycerate <=> 3-Phosphoglycerate  (cytosol)
   Genes: CP010523_2_153 or CP010523_2_3616

8. GTP:pyruvate 2-O-phosphotransferase (rxn00304_c0), EC 2.7.1.40
   H+ + Phosphoenolpyruvate + GDP => Pyruvate + GTP  (cytosol)
   Genes: CP010523_2_1814 or CP010523_2_2064

9. CTP:pyruvate 2-O-phosphotransferase (rxn00411_c0), EC 2.7.1.40
   H+ + Phosphoenolpyruvate + CDP => Pyruvate + CTP  (cytosol)
   Genes: CP010523_2_1814 or CP010523_2_2064

10. UTP:pyruvate 2-O-phosphotransferase (rxn00460_c0), EC 2.7.1.40
   H+ + UDP + Phosphoenolpyruvate => Pyruvate + UTP  (cytosol)
   Genes: CP010523_2_1814 or CP010523_2_2064

11. ITP:pyruvate 2-O-phosphotransferase (rxn00517_c0), EC 2.7.1.40
   H+ + Phosphoenolpyruvate + IDP => Pyruvate + ITP  (cytosol)
   Genes: CP010523_2_1814 or CP010523_2_2064

12. dATP:pyruvate 2-O-phosphotransferase (rxn00840_c0), EC 2.7.1.40
   H+ + Phosphoenolpyruvate + dADP => Pyruvate + dATP  (cytosol)
   Genes: CP010523_2_1814 or CP010523_2_2064

13. dGTP:pyruvate 2-O-phosphotransferase (rxn01354_c0), EC 2.7.1.40
   H+ + Phosphoenolpyruvate + dGDP => Pyruvate + dGTP  (cytosol)
   Genes: CP010523_2_1814 or CP010523_2_2064

14. NTP:pyruvate O2-phosphotransferase (rxn01667_c0), EC 2.7.1.40
   H+ + Phosphoenolpyruvate + NDP => Pyruvate + NTP  (cytosol)
   Genes: CP010523_2_1814 or CP010523_2_2064

15. D-Glucono-1,5-lactone lactonohydrolase (rxn01107_c0), EC 3.1.1.17
   H2O + Gluconolactone => H+ + GLCN  (cytosol)

16. ATP:2-dehydro-3-deoxy-D-gluconate 6-phosphotransferase (rxn01123_c0), EC 2.7.1.178, 2.7.1.45
   ATP + 2-keto-3-deoxygluconate => H+ + ADP + 2-Keto-3-deoxy-6-phosphogluconate  (cytosol)
   Genes: CP010523_2_197 or CP010523_2_232

17. L-Arabinono-1,5-lactone lactonohydrolase (rxn01829_c0), EC 3.1.1.17
   H2O + L-Arabinono-1,5-lactone => H+ + L-Arabinonate  (cytosol)

18. L-Gulono-1,4-lactone lactonohydrolase (rxn02100_c0), EC 3.1.1.17
   H2O + L-Gulonolactone <=> H+ + Gulonate  (cytosol)

19. epsilon-Caprolactone lactonohydrolase (rxn02663_c0), EC 3.1.1.17
   H2O + 2-Oxepanone => H+ + 6-Hydroxyhexanoate  (cytosol)

20. 3-Phospho-D-erythronate hydro-lyase (rxn02936_c0), EC 4.2.1.11
   3-Phospho-D-erythronate <=> H2O + Phosphoenol-4-deoxy-3-tetrulosonate  (cytosol)
   Genes: CP010523_2_973

21. L-Dehydroascorbate lactonohydrolase (rxn03275_c0), EC 3.1.1.17
   H2O + Dehydroascorbate => 2,3-Dioxo-L-gulonate  (cytosol)

22. gluconolactonase (rxn12197_c0), EC 3.1.1.17
   H2O [cytosol] + Gluconolactone [cytosol] => GLCN [cytosol] + H+ [extracellular space]

23. ATP:2-dehydro-3-deoxy-D-gluconate 6-phosphotransferase (rxn15220_c0), EC 2.7.1.178, 2.7.1.45
   ATP + 2-keto-3-deoxygluconate => H+ + ADP + 2-Dehydro-3-deoxy-D-galactonate 6-phosphate  (cytosol)
   Genes: CP010523_2_197 or CP010523_2_232

Genes: CP010523_2_1814, CP010523_2_2064, CP010523_2_973, CP010523_2_1277, CP010523_2_2298, CP010523_2_2304, CP010523_2_2751, CP010523_2_2806, CP010523_2_3358, CP010523_2_3364, CP010523_2_3783, CP010523_2_4123, CP010523_2_4450, CP010523_2_1819, CP010523_2_4599, CP010523_2_153, CP010523_2_3616, CP010523_2_197, CP010523_2_232, CP010523_2_4349, CP010523_2_4350, CP010523_2_468, CP010523_2_469, CP010523_2_49